One subsystem of AGORA2 Escherichia coli KTE73, a genome-scale metabolic model of Escherichia coli KTE73, version 2.01: 36 reactions and 44 genes.

1. 2-Aryl-2-methylmalonate carboxy-lyase
   2-Aryl-2-methylmalonate + H+ <-> 2-Arylpropionate + CO2  (cytosol)
   Genes: A1UI_RS02960 or WP_001283499.1

2. alcophosphamide:NAD+ oxidoreductase
   Aldophosphamide + H+ + NADH <-> Alcophosphamide + NAD+  (cytosol)
   Genes: WP_000855625.1 or A1UI_RS17945 or A1UI_RS15755 or WP_007372189.1 or A1UI_RS13065 or A1UI_RS08430 or A1UI_RS19400 or A1UI_RS07420

3. benzene-1,4-dicarboxylate, NADH:oxygen oxidoreductase
   1,4-Benzenedicarboxylic acid + H+ + NADH + O2 -> (3S,4R)-3,4-Dihydroxycyclohexa-1,5-diene-1,4-dicarboxylate + NAD+  (cytosol)
   Genes: WP_016242302.1

4. 2-carboxybenzaldehyde dehydrogenase
   H2O + NAD+ + o-Formylbenzoic acid <-> 2 H+ + NADH + Phthalate  (cytosol)
   Genes: A1UI_RS20275 or WP_000799956.1

5. Cyclohexylamine:oxygen oxidoreductase (deaminating)
   Cyclohexylamine + H2O + O2 -> Cyclohexanone + Hydrogen peroxide + Ammonium  (cytosol)
   Genes: WP_001094484.1 or A1UI_RS02030

6. (1-Hydroxycyclohexan-1-yl)acetyl-CoA cyclohexanone-lyase
   (1-Hydroxycyclohexan-1-yl)acetyl-CoA <-> Acetyl-CoA + Cyclohexanone + H+  (cytosol)
   Genes: A1UI_RS12940 or WP_001013499.1 or WP_016241911.1 or A1UI_RS13185

7. cis-3-Chloro-2-propene-1-ol:NAD+ oxidoreductase
   cis-3-Chloro-2-propene-1-ol + NAD+ <-> cis-3-Chloroallyl aldehyde + H+ + NADH  (cytosol)
   Genes: A1UI_RS07420 or A1UI_RS19400 or A1UI_RS08430 or A1UI_RS15755 or WP_007372189.1 or A1UI_RS13065 or WP_000855625.1 or A1UI_RS17945

8. Cephalosporin-C acetylhdrolase
   Cephalosporin C + H2O <-> Acetate + Deacetylcephalosporin C + H+  (cytosol)
   Genes: WP_012304928.1

9. Malonyl-CoA:3,4-dichloroaniline N-malonyltransferase
   3,4-Dichloroaniline + Malonyl-CoA <-> N-(3,4-Dichlorophenyl)-malonamate + CoA  (cytosol)
   Genes: WP_000187906.1 or A1UI_RS07490

10. Dichloromethane chloride-lyase (chloride-hydrolysing)
   Dichloromethane + H2O <-> 2 Hydrochloric Acid + formaldehyde  (cytosol)
   Genes: WP_000281668.1 or A1UI_RS22125 or A1UI_RS18315

11. formaldehyde:NAD+ oxidoreductase (mycothiol-formylating)
   formaldehyde + Mycothiol + NAD+ <-> H+ + NADH + S-Formylmycothiol  (cytosol)
   Genes: A1UI_RS20275 or WP_000799956.1

12. 5,6-dihydro-5-fluorouracil amidohydrolase
   5,6-Dihydro-5-fluorouracil + H2O <-> alpha-Fluoro-beta-ureidopropionic acid + H+  (cytosol)
   Genes: A1UI_RS16385

13. 5-deoxy-5-fluorocytidine aminohydrolase
   5-Deoxy-5-fluorocytidine + H2O + H+ <-> 5-Deoxy-5-fluorouridine + Ammonium  (cytosol)
   Genes: A1UI_RS12140

14. N-Formimino-L-aspartate iminohydrolase
   H2O + N-Formimino-L-aspartate <-> N-Formyl-L-aspartate + Ammonium  (cytosol)
   Genes: A1UI_RS12205

15. ATP:5-fluorodeoxyuridine 5-phosphotransferase
   5-Fluorodeoxyuridine + ATP <-> 5-Fluorodeoxyuridine monophosphate + ADP  (cytosol)
   Genes: WP_001173676.1

16. ATP:5-fluorouridine 5-phosphotransferase
   5-Fluorouridine + ATP <-> 5-Fluorouridine monophosphate + ADP  (cytosol)
   Genes: A1UI_RS00845 or WP_000808378.1

17. 5-fluorouridine monophosphate:diphosphate phospho-alpha-D-ribosyl-transferase
   5-Fluorouracil + H+ + 5-Phospho-alpha-D-ribose 1-diphosphate <-> 5-Fluorouridine monophosphate + Diphosphate  (cytosol)
   Genes: WP_000334220.1 or A1UI_RS03190

18. ATP:guanidinoethyyl-methyl-phosphate phosphotransferase
   ATP + Guanidinoethyl methyl phosphate <-> ADP + H+ + N-Phosphoguanidinoethyl methyl phosphate  (cytosol)
   Genes: A1UI_RS08775 or A1UI_RS02405 or A1UI_RS23340 or WP_000529576.1

19. 4-Hydroxybenzoylformate carboxy-lyase
   4-Hydroxybenzoylformate + H+ <-> 4-Hydroxybenzaldehyde (iJN746) + CO2  (cytosol)
   Genes: A1UI_RS05645

20. Trichloroethanol:NAD+ Oxidoreductase, EC 1.1.1.1
   Chloral Hydrate + H+ + NADH -> Trichloroethanol + H2O + NAD+  (cytosol)
   Genes: A1UI_RS15755 or WP_007372189.1 or A1UI_RS13065 or WP_000855625.1 or A1UI_RS17945 or A1UI_RS08430 or A1UI_RS07420 or A1UI_RS19400

21. 4-Hydroxymethylsalicylaldehyde: NAD+ Oxidoreductase
   2-Hydroxy-4-hydroxymethyl-benzaldehyde + H2O + NAD+ <-> 4-Hydroxymethylsalicylate + 2 H+ + NADH  (cytosol)
   Genes: A1UI_RS20275 or WP_000799956.1

22. 1-Hydroxy-2-naphthaldehyde: NAD+ Oxidoreductase
   1-Hydroxy-2-naphthaldehyde + H2O + NAD+ <-> 1-Hydroxy-2-naphthoate + 2 H+ + NADH  (cytosol)
   Genes: A1UI_RS20275 or WP_000799956.1

23. 2-hydroxy-6-oxocyclohexane-1-carbonyl-CoA hydrolase (decyclizing)
   6-Oxo-2-hydroxycyclohexane-1-carboxyl-CoA + H2O <-> 3-Hydroxypimelyl-CoA + H+  (cytosol)
   Genes: A1UI_RS03945 or A1UI_RS12925

24. 4-hydroxy-5-phenyltetrahydro-1,3-oxazin-2-one:NAD+ oxidoreductase
   4-Hydroxy-5-phenyltetrahydro-1,3-oxazin-2-one + NAD+ <-> 5-Phenyl-1,3-oxazinane-2,4-dione + H+ + NADH  (cytosol)
   Genes: A1UI_RS19400 or A1UI_RS07420 or A1UI_RS08430 or WP_000855625.1 or A1UI_RS17945 or A1UI_RS15755 or WP_007372189.1 or A1UI_RS13065

25. 3-Isopropylbut-3-enoyl-CoA thioesterase
   3-Isopropylbut-3-enoyl-CoA + H2O <-> 3-Isopropylbut-3-enoic acid + CoA + 2 H+  (cytosol)
   Genes: A1UI_RS03945 or A1UI_RS12925

26. 2-Ketocyclohexane-1-carboxyl-CoA Hydrolase
   2-Oxocyclohexane-1-carbonyl-CoA + H2O <-> 2 H+ + Pimeloyl-CoA  (cytosol)
   Genes: A1UI_RS03945 or A1UI_RS12925

27. ATP:5-methyldeoxycytidine-5-phosphate phosphotransferase
   ATP + Deoxy-5-methylcytidylate <-> 5-Methyldeoxycytidine diphosphate + ADP  (cytosol)
   Genes: WP_000224573.1

28. 3-Methylsalicylaldehyde: NAD+ Oxidoreductase
   H2O + 2-Hydroxy-3-methylbenzaldehyde + NAD+ <-> 3-Methylsalicylate + 2 H+ + NADH  (cytosol)
   Genes: A1UI_RS20275 or WP_000799956.1

29. 1-Naphthaldehyde: NAD+ Oxidoreductase
   1-Naphthaldehyde + H2O + NAD+ <-> alpha-Naphthoic acid + 2 H+ + NADH  (cytosol)
   Genes: WP_000799956.1 or A1UI_RS20275

30. 2-Naphthaldehyde: NAD+ Oxidoreductase
   2-Naphthaldehyde + H2O + NAD+ <-> beta-Naphthoic acid + 2 H+ + NADH  (cytosol)
   Genes: A1UI_RS20275 or WP_000799956.1

31. Penicillin hydrolase
   H2O + Penicillin <-> H+ + Penicilloic acid  (cytosol)
   Genes: A1UI_RS16385

32. Penicillin G Hydrolase
   H2O + Penicillin G -> Benzylpenicilloic acid + H+  (cytosol)
   Genes: A1UI_RS16385

33. 2-phenyl-1,3-propanediol monocarbamate:NAD+ oxidoreductase
   2-Phenyl-1,3-propanediol monocarbamate + NAD+ <-> 3-Carbamoyl-2-phenylpropionaldehyde + H+ + NADH  (cytosol)
   Genes: A1UI_RS08430 or A1UI_RS19400 or A1UI_RS07420 or A1UI_RS17945 or WP_000855625.1 or WP_007372189.1 or A1UI_RS13065 or A1UI_RS15755

34. trans-3-Chloro-2-propene-1-ol:NAD+ oxidoreductase
   NAD+ + trans-3-Chloro-2-propene-1-ol <-> H+ + NADH + trans-3-Chloroallyl aldehyde  (cytosol)
   Genes: A1UI_RS17945 or WP_000855625.1 or A1UI_RS13065 or WP_007372189.1 or A1UI_RS15755 or A1UI_RS19400 or A1UI_RS07420 or A1UI_RS08430

35. 6-thioinosine 5-monophosphate:NAD+ oxidoreductase
   6-Thioinosine 5-monophosphate + H2O + NAD+ <-> 6-Thioxanthine 5-monophosphate + H+ + NADH  (cytosol)
   Genes: WP_001299507.1

36. ATP:viomycin O-phosphotransferase
   ATP + Viomycin <-> ADP + H+ + O-Phosphoviomycin  (cytosol)
   Genes: WP_000002907.1 or A1UI_RS17150

Subsystem: Xenobiotics metabolism